Lipid Metabolism in an organism or community that the file does not name
Subsystem of SRR9274652.asm1 (Gibbons-Lab/2021_microbiome_course_data), a genome-scale metabolic model of an organism or community that the file does not name. It holds 7 reactions and 3 genes.
The model file names no subsystems; reactions are grouped by the subsystem or pathway that their identifiers have in BiGG, VMH, KEGG or MetaCyc, so a group may be only a fragment of its pathway.

- D-Glucarate [extracellular space] <-> D-Glucarate [cytosol]. Transport by Glut-5 Transporter into Extracellular Space, no gene assigned.
- ATP + (R)-Glycerate -> 3-Phospho-D-glycerate + ADP + H+ in the cytosol. Glycerate kinase, encoded by k141_24_40.
- Sn-Glycero-3-phosphocholine + H2O -> Choline + Glycerol 3-phosphate + H+ in the extracellular space. Glycerophosphodiester phosphodiesterase (Glycerophosphocholine), encoded by k141_27_25.
- Glycerophosphoglycerol + H2O -> Glycerol 3-phosphate + Glycerol + H+ in the extracellular space. Glycerophosphodiester phosphodiesterase (Glycerophosphoethanolamine), encoded by k141_27_25.
- Glycerophosphoserine + H2O -> Glycerol 3-phosphate + H+ + L-Serine in the extracellular space. Glycerophosphodiester phosphodiesterase (Glycerophosphoserine), encoded by k141_27_25.
- Glycerophosphoglycerol [extracellular space] + H2O [cytosol] -> Glycerol 3-phosphate [cytosol] + Glycerol [cytosol] + H+ [cytosol]. Glycerophosphodiester phosphodiesterase (Glycerophosphoglycerol), encoded by k141_27_25.
- H2O + NAD+ <-> AMP + NMN + 2 H+ in the cytosol. NAD diphosphatase, peroxisomal, encoded by k141_19_67.

Genes: k141_24_40, k141_27_25, k141_19_67